Triacylglycerol Degradation TG(18:3(6Z,9Z,12Z)/22:1(13Z)/18:1(11Z)) (SMP0013323, PW014187)

Organism: Arabidopsis thaliana
Category: Metabolite Pathway / Metabolic

Summary
In higher plants, the primary seed storage reserve is triacylglycerol rather than carbohydrates. Thus, triacylglycerol degradation is an important pathway from which plants obtain energy for growth. First, triacylglycerol lipase, an enzyme localized to the oil body (storage vacuole) membrane, catalyzes the conversion of a triglyceride into a 1,2-diglyceride. Second, the predicted enzyme diglyceride lipase (coloured orange in the image) is theorized to catalyze the conversion of a 1,2-diglyceride iinto a 2-acylglycerol. Third, a 2-acylglycerol is spontaneously converted into a 1-monoglyceride. Fourth, acylhydrolase catalyzes the conversion of a 1-monoglyceride into glycerol. Fifth, glycerol kinase catalyzes the conversion of glycerol into glycerol 3-phosphate. Sixth, glycerol-3-phosphate dehydrogenase (coloured dark green in the image), localized to the mitochondrial inner membrane, catalyzes the conversion of glycerol 3-phosphate into glycerone phosphate.

Proteins
glycerol kinase (NHO1, Q9M8L4); acylhydrolase (DSEL, O49523); glycerol 3-phosphate transporter (?, Z0Z000); glycerol-3-phosphate dehydrogenase (SDP6, Q9SS48); diglyceride lipase (?, Z0Z000); triacylglycerol lipase (SDP1, Q9LZA6)

Metabolites
Adenosine diphosphate; Adenosine triphosphate; DG(18:3(6Z,9Z,12Z)/22:1(13Z)/0:0); Erucic acid; Gamma-Linolenic acid; Glycerol; Glycerol 3-phosphate; Glycerone phosphate; Hydrogen Ion; MG(0:0/22:1(13Z)/0:0); MG(22:1(13Z)/0:0/0:0); TG(18:3(6Z,9Z,12Z)/22:1(13Z)/18:1(11Z)); Water; an electron-transfer quinone; cis-Vaccenic acid; electron-transfer quinol

Reactions
1. Water + TG(18:3(6Z,9Z,12Z)/22:1(13Z)/18:1(11Z)) => Hydrogen Ion + DG(18:3(6Z,9Z,12Z)/22:1(13Z)/0:0) + cis-Vaccenic acid; catalysed by triacylglycerol lipase (SDP1); EC 3.1.1.3
2. Water + DG(18:3(6Z,9Z,12Z)/22:1(13Z)/0:0) => Gamma-Linolenic acid + MG(0:0/22:1(13Z)/0:0) + Hydrogen Ion; catalysed by diglyceride lipase (?); EC 3.1.1.34/3.1.1.79
3. MG(0:0/22:1(13Z)/0:0) => MG(22:1(13Z)/0:0/0:0); spontaneous
4. Water + MG(22:1(13Z)/0:0/0:0) => Glycerol + Hydrogen Ion + Erucic acid; catalysed by acylhydrolase (DSEL); EC 3.1.1.23
5. Glycerol + Adenosine triphosphate <=> Adenosine diphosphate + Hydrogen Ion + Glycerol 3-phosphate; catalysed by glycerol kinase (NHO1); EC 2.7.1.30
6. Transport: Glycerol 3-phosphate [Cytosol] => Glycerol 3-phosphate [Mitochondrial Inner Membrane]; transporter: glycerol 3-phosphate transporter (?)
7. Glycerol 3-phosphate + an electron-transfer quinone => Glycerone phosphate + electron-transfer quinol; catalysed by glycerol-3-phosphate dehydrogenase (SDP6); EC 1.1.5.3

Linked pathways
diacylglycerol and triacylglycerol biosynthesis via TG(18:3(6Z,9Z,12Z)/22:1(13Z)/18:1(11Z))

References
PMID 22303259, PMID 21477884, PMID 14756771, PMID 12586344, PMID 11130712, PMID 27862469, PMID 11130713